Alanine, aspartate and glutamate metabolism - Listeria monocytogenes serotype 7 SLCC2482
KEGG pathway lmz00250
Organism: Listeria monocytogenes serotype 7 SLCC2482 (Prokaryotes > Bacteria > Bacilli > Listeria)
The steps and any description are KEGG's general ones. This genome's genes are matched to them by orthology.
Class: Metabolism > Amino acid metabolism

[GABA (gamma-Aminobutyrate) shunt (module M00027, partly present)]
Step 1: L-Glutamate => 4-Aminobutanoate. L-Glutamate <=> 4-Aminobutanoate + CO2 (R00261, EC 4.1.1.15). Catalysed by glutamate decarboxylase: LMOSLCC2482_0451, gadG (LMOSLCC2482_2366), gadB (LMOSLCC2482_2436).
Step 2: 4-Aminobutanoate <=> Succinate semialdehyde. Reaction R01648 or R10178. No gene is listed for this step.
Step 3: Succinate semialdehyde => Succinate. Succinate semialdehyde + NAD+ + H2O <=> Succinate + NADH + H+ (R00713, EC 1.2.1.16). Catalysed by succinate-semialdehyde dehydrogenase / glutarate-semialdehyde dehydrogenase: gabD (LMOSLCC2482_0959). Alternatively: Succinate semialdehyde + NADP+ + H2O <=> Succinate + NADPH + H+ (R00714, EC 1.2.1.16, 1.2.1.79). Catalysed by succinate-semialdehyde dehydrogenase / glutarate-semialdehyde dehydrogenase: gabD.

[Further reactions]
L-Glutamate <=> Ammonia + 2-Oxoglutarate. L-Glutamate + NADP+ + H2O <=> 2-Oxoglutarate + Ammonia + NADPH + H+ (R00248, EC 1.4.1.13, 1.4.1.4). Catalysed by glutamate dehydrogenase (NADP+): gdhA (LMOSLCC2482_0562); glutamate synthase (NADPH) large chain: gltB (LMOSLCC2482_1795); glutamate synthase (NADPH) small chain: gltD (LMOSLCC2482_1794).
L-Glutamine + 2-Oxoglutarate => L-Glutamate. 2 L-Glutamate + NADP+ <=> L-Glutamine + 2-Oxoglutarate + NADPH + H+ (R00114, EC 1.4.1.13). Catalysed by glutamate synthase (NADPH) large chain: gltB; glutamate synthase (NADPH) small chain: gltD.
L-Glutamate => L-Glutamine. ATP + L-Glutamate + Ammonia <=> ADP + Orthophosphate + L-Glutamine (R00253, EC 6.3.1.2). Catalysed by glutamine synthetase: glnA (LMOSLCC2482_1351).
L-Glutamine => Ammonia + L-Glutamate. L-Glutamine + H2O <=> L-Glutamate + Ammonia (R00256, EC 3.5.1.2, 6.3.5.5). Catalysed by carbamoyl-phosphate synthase large subunit: carB (LMOSLCC2482_1897); carbamoyl-phosphate synthase small subunit: carA (LMOSLCC2482_1898); phosphoribosylformylglycinamidine synthase subunit PurQ / glutaminase: purQ (LMOSLCC2482_1831).
L-Glutamine => Carbamoyl phosphate. 2 ATP + L-Glutamine + HCO3- + H2O <=> 2 ADP + Orthophosphate + L-Glutamate + Carbamoyl phosphate (R00575, EC 6.3.5.5). Catalysed by carbamoyl-phosphate synthase large subunit: carB; carbamoyl-phosphate synthase small subunit: carA.
2-Oxoglutaramate => 2-Oxoglutarate. 2-Oxoglutaramate + H2O <=> 2-Oxoglutarate + Ammonia (R00269, EC 3.5.1.3). Catalysed by omega-amidase: LMOSLCC2482_0289.
L-Glutamine => D-Glucosamine 6-phosphate. L-Glutamine + D-Fructose 6-phosphate <=> L-Glutamate + D-Glucosamine 6-phosphate (R00768, EC 2.6.1.16). Catalysed by glutamine---fructose-6-phosphate transaminase (isomerizing): glmS (LMOSLCC2482_0782).
L-Glutamine => 5-Phosphoribosylamine. 5-Phosphoribosylamine + Diphosphate + L-Glutamate <=> L-Glutamine + 5-Phospho-alpha-D-ribose 1-diphosphate + H2O (R01072, EC 2.4.2.14). Catalysed by amidophosphoribosyltransferase: purF (LMOSLCC2482_1829).
Pyruvate => L-Alanine. L-Alanine + NAD+ + H2O <=> Pyruvate + Ammonia + NADH + H+ (R00396, EC 1.4.1.1). Catalysed by alanine dehydrogenase: ald (LMOSLCC2482_1636).
2-Oxosuccinamate => Oxaloacetate. 2-Oxosuccinamate + H2O <=> Oxaloacetate + Ammonia (R00348, EC 3.5.1.3). Catalysed by omega-amidase: LMOSLCC2482_0289.
L-Aspartate <=> Oxaloacetate. L-Aspartate + 2-Oxoglutarate <=> Oxaloacetate + L-Glutamate (R00355, EC 2.6.1.1). Catalysed by aspartate aminotransferase: aspB-1 (LMOSLCC2482_1958).
L-Aspartate => Oxaloacetate. L-Aspartate + H2O + Oxygen <=> Oxaloacetate + Ammonia + Hydrogen peroxide (R00357, EC 1.4.3.16). Catalysed by L-aspartate oxidase: nadB (LMOSLCC2482_2079).
L-Asparagine => L-Aspartate. L-Asparagine + H2O <=> L-Aspartate + Ammonia (R00485, EC 3.5.1.1). Catalysed by L-asparaginase: ansA (LMOSLCC2482_2001).
L-Aspartate <=> L-Asparagine. ATP + L-Aspartate + L-Glutamine + H2O <=> AMP + Diphosphate + L-Asparagine + L-Glutamate (R00578, EC 6.3.5.4). Catalysed by asparagine synthase (glutamine-hydrolysing): asnB (LMOSLCC2482_1726).
L-Aspartate => N6-(1,2-Dicarboxyethyl)-AMP. GTP + IMP + L-Aspartate <=> GDP + Orthophosphate + N6-(1,2-Dicarboxyethyl)-AMP (R01135, EC 6.3.4.4). Catalysed by adenylosuccinate synthase: purA (LMOSLCC2482_0061).
N6-(1,2-Dicarboxyethyl)-AMP => Fumarate. N6-(1,2-Dicarboxyethyl)-AMP <=> Fumarate + AMP (R01083, EC 4.3.2.2). Catalysed by adenylosuccinate lyase: purB (LMOSLCC2482_1834).
L-Aspartate => N-Carbamoyl-L-aspartate. Carbamoyl phosphate + L-Aspartate <=> Orthophosphate + N-Carbamoyl-L-aspartate (R01397, EC 2.1.3.2). Catalysed by aspartate carbamoyltransferase catalytic subunit: pyrB (LMOSLCC2482_1900).
L-Aspartate => N-(L-Arginino)succinate. ATP + L-Citrulline + L-Aspartate <=> AMP + Diphosphate + N-(L-Arginino)succinate (R01954, EC 6.3.4.5). Catalysed by argininosuccinate synthase: argG (LMOSLCC2482_2151).
N-(L-Arginino)succinate => Fumarate. N-(L-Arginino)succinate <=> Fumarate + L-Arginine (R01086, EC 4.3.2.1). Catalysed by argininosuccinate lyase: argH (LMOSLCC2482_2152).

[Compounds on the reference map, across all species]
Ammonia; Pyruvate; L-Glutamate; 2-Oxoglutarate; Oxaloacetate; L-Alanine; Succinate; L-Aspartate; L-Glutamine; Fumarate; L-Asparagine; Citrate; Carbamoyl phosphate; Succinate semialdehyde; 4-Aminobutanoate; D-Glucosamine 6-phosphate; D-Aspartate; N-Carbamoyl-L-aspartate; 2-Oxoglutaramate; N-Acetyl-L-aspartate; 2-Oxosuccinamate; 5-Phosphoribosylamine; N-(L-Arginino)succinate; N6-(1,2-Dicarboxyethyl)-AMP; (S)-1-Pyrroline-5-carboxylate; N-Acetylaspartylglutamate; beta-Citryl-L-glutamate; N-Acetylaspartylglutamylglutamate

[Related pathways]
Glycolysis / Gluconeogenesis; Citrate cycle (TCA cycle); Arginine biosynthesis; Purine metabolism; Pyrimidine metabolism; Glycine, serine and threonine metabolism; Monobactam biosynthesis; Lysine biosynthesis; Arginine and proline metabolism; Histidine metabolism; beta-Alanine metabolism; Cyanoamino acid metabolism; D-Amino acid metabolism; Glutathione metabolism; Amino sugar and nucleotide sugar metabolism; Pyruvate metabolism; Glyoxylate and dicarboxylate metabolism; Butanoate metabolism; C5-Branched dibasic acid metabolism; Nicotinate and nicotinamide metabolism; Pantothenate and CoA biosynthesis; Porphyrin metabolism; Nitrogen metabolism
